Glutamate metabolism in Acetoanaerobium sticklandii DSM 519
Subsystem of EMBL GEMs Acetoanaerobium sticklandii DSM 519, a genome-scale metabolic model of Acetoanaerobium sticklandii DSM 519. It holds 4 reactions and 3 genes.
The model file names no subsystems; reactions are grouped by the subsystem or pathway that their identifiers have in BiGG, VMH, KEGG or MetaCyc, so a group may be only a fragment of its pathway.

1. Glutamine synthetase, EC 6.3.1.2
   ATP + L-Glutamate + Ammonium → ADP + L-Glutamine + H+ + Phosphate  (cytosol)
   Genes: WP_013361447.1

2. Glutaminase, EC 6.3.5.5
   L-Glutamine + H2O → L-Glutamate + Ammonium  (cytosol)
   Genes: WP_013362035.1

3. Glutamate dehydrogenase  NAD, EC 1.4.1.4
   L-Glutamate + H2O + Nicotinamide adenine dinucleotide → 2-Oxoglutarate + H+ + Nicotinamide adenine dinucleotide - reduced + Ammonium  (cytosol)
   Genes: WP_013362501.1

4. Glutamate dehydrogenase (NADP), EC 1.4.1.4
   L-Glutamate + H2O + Nicotinamide adenine dinucleotide phosphate ⇌ 2-Oxoglutarate + H+ + Nicotinamide adenine dinucleotide phosphate - reduced + Ammonium  (cytosol)
   Genes: WP_013362501.1